Biosynthesis of various plant secondary metabolites - Halomonas sp. 'Soap Lake #7'
KEGG pathway haso00999
Organism: Halomonas sp. 'Soap Lake #7' (Prokaryotes > Bacteria > other Gammaproteobacteria > Halomonas)
Projected from a reference pathway through KEGG orthologs, so not all of it need apply to this organism.
Only part of this genome's gene assignments is listed here.
Class: Metabolism > Biosynthesis of other secondary metabolites

[Reactions]
L-Methionine => S-Adenosyl-L-methionine. Orthophosphate + Diphosphate + S-Adenosyl-L-methionine <=> ATP + L-Methionine + H2O (R00177, EC 2.5.1.6). Catalysed by S-adenosylmethionine synthetase: B2G49_19340.
3-Dehydroshikimate => 3,5-Dehydroshikimate. 3-Dehydroshikimate + NADP+ <=> 3,5-Dehydroshikimate + NADPH + H+ (R12885, EC 1.1.1.25). Catalysed by shikimate dehydrogenase: B2G49_13385.
